AGORA2 Staphylococcus aureus subsp aureus 21236: Fatty acid synthesis
Organism: Staphylococcus aureus subsp aureus 21236
124 reactions and 11 genes.

1. 2-methylpropionyl-ACPmalonyl-[acyl-carrier-protein] C-acyltransferase (decarboxylating) (3OAS2M3), EC 2.3.1.41
   2-methylpropionyl-ACP,isobutyryl-ACP + H+ + Malonyl-[acyl-carrier protein] → 4-methyl-3-oxo-pentanoyl-ACP + acyl carrier protein + CO2  (cytosol)
   Genes: SA21236_RS14575 and SA21236_RS14580

2. 4-methyl-3-oxo-pentanoyl-ACPNADP+ oxidoreductase (3OAR4M5), EC 1.1.1.100
   4-methyl-3-oxo-pentanoyl-ACP + H+ + NADPH ⇌ 4-methyl-3-hydroxy-pentanoyl-ACP + NADP+  (cytosol)
   Genes: SA21236_RS12150

3. 3-methylbutanoyl-ACPmalonyl-[acyl-carrier-protein] C-acyltransferase (decarboxylating) (3OAS3M4), EC 2.3.1.41
   3-methylbutanoyl-ACP,isovaleryl-ACP + H+ + Malonyl-[acyl-carrier protein] → 5-methyl-3-oxo-hexanoyl-ACP + acyl carrier protein + CO2  (cytosol)
   Genes: SA21236_RS14580 and SA21236_RS14575

4. 5-methyl-3-oxo-hexanoyl-ACPNADP+ oxidoreductase (3OAR5M6), EC 1.1.1.100
   5-methyl-3-oxo-hexanoyl-ACP + H+ + NADPH ⇌ 5-methyl-3-hydroxy-hexanoyl-ACP + NADP+  (cytosol)
   Genes: SA21236_RS12150

5. 5-methyl-3-hydroxy-hexanoyl-ACP hydro-lyase (3HAD5M6), EC 4.2.1.59
   5-methyl-3-hydroxy-hexanoyl-ACP → 5-methyl-trans-hex-2-enoyl-ACP + H2O  (cytosol)

6. 5-methyl-trans-hex-2-enoyl-ACPNAD+ oxidoreductase (A-specific) (EAR5M6x), EC 1.3.1.9
   5-methyl-trans-hex-2-enoyl-ACP + H+ + NADH → 5-methyl-hexanoyl-ACP + NAD+  (cytosol)
   Genes: SA21236_RS14710

7. 5-methyl-hexanoyl-ACPmalonyl-[acyl-carrier-protein] C-acyltransferase (decarboxylating) (3OAS5M6), EC 2.3.1.41
   5-methyl-hexanoyl-ACP + H+ + Malonyl-[acyl-carrier protein] → 7-methyl-3-oxo-octanoyl-ACP + acyl carrier protein + CO2  (cytosol)
   Genes: SA21236_RS14580 and SA21236_RS14575

8. 7-methyl-3-oxo-octanoyl-ACPNADP+ oxidoreductase (3OAR7M8), EC 1.1.1.100
   7-methyl-3-oxo-octanoyl-ACP + H+ + NADPH ⇌ 7-methyl-3-hydroxy-octanoyl-ACP + NADP+  (cytosol)
   Genes: SA21236_RS12150

9. 7-methyl-3-hydroxy-octanoyl-ACP hydro-lyase (3HAD7M8), EC 4.2.1.59
   7-methyl-3-hydroxy-octanoyl-ACP → 7-methyl-trans-oct-2-enoyl-ACP + H2O  (cytosol)

10. 7-methyl-trans-oct-2-enoyl-ACPNAD+ oxidoreductase (A-specific) (EAR7M8x), EC 1.3.1.9
   7-methyl-trans-oct-2-enoyl-ACP + H+ + NADH → 7-methyl-octanoyl-ACP + NAD+  (cytosol)
   Genes: SA21236_RS14710

11. 7-methyl-octanoyl-ACPmalonyl-[acyl-carrier-protein] C-acyltransferase (decarboxylating) (3OAS7M8), EC 2.3.1.41
   7-methyl-octanoyl-ACP + H+ + Malonyl-[acyl-carrier protein] → 9-methyl-3-oxo-decanoyl-ACP + acyl carrier protein + CO2  (cytosol)
   Genes: SA21236_RS14580 and SA21236_RS14575

12. 9-methyl-3-oxo-decanoyl-ACPNADP+ oxidoreductase (3OAR9M10), EC 1.1.1.100
   9-methyl-3-oxo-decanoyl-ACP + H+ + NADPH ⇌ 9-methyl-3-hydroxy-decanoyl-ACP + NADP+  (cytosol)
   Genes: SA21236_RS12150

13. 9-methyl-3-hydroxy-decanoyl-ACP hydro-lyase (3HAD9M10), EC 4.2.1.59
   9-methyl-3-hydroxy-decanoyl-ACP → 9-methyl-trans-dec-2-enoyl-ACP + H2O  (cytosol)

14. 9-methyl-trans-dec-2-enoyl-ACPNAD+ oxidoreductase (A-specific) (EAR9M10x), EC 1.3.1.9
   9-methyl-trans-dec-2-enoyl-ACP + H+ + NADH → 9-methyl-decanoyl-ACP + NAD+  (cytosol)
   Genes: SA21236_RS14710

15. 9-methyl-decanoyl-ACPmalonyl-[acyl-carrier-protein] C-acyltransferase (decarboxylating) (3OAS9M10), EC 2.3.1.41
   9-methyl-decanoyl-ACP + H+ + Malonyl-[acyl-carrier protein] → 11-methyl-3-oxo-dodecanoyl-ACP + acyl carrier protein + CO2  (cytosol)
   Genes: SA21236_RS14575 and SA21236_RS14580

16. 11-methyl-3-oxo-dodecanoyl-ACPNADP+ oxidoreductase (3OAR11M12), EC 1.1.1.100
   11-methyl-3-oxo-dodecanoyl-ACP + H+ + NADPH ⇌ 11-methyl-3-hydroxy-dodecanoyl-ACP + NADP+  (cytosol)
   Genes: SA21236_RS12150

17. 11-methyl-3-hydroxy-dodecanoyl-ACP hydro-lyase (3HAD11M12), EC 4.2.1.59
   11-methyl-3-hydroxy-dodecanoyl-ACP → 11-methyl-trans-dodec-2-enoyl-ACP + H2O  (cytosol)

18. 11-methyl-trans-dodec-2-enoyl-ACPNAD+ oxidoreductase (A-specific) (EAR11M12x), EC 1.3.1.9
   11-methyl-trans-dodec-2-enoyl-ACP + H+ + NADH → 11-methyl-dodecanoyl-ACP + NAD+  (cytosol)
   Genes: SA21236_RS14710

19. 11-methyl-dodecanoyl-ACPmalonyl-[acyl-carrier-protein] C-acyltransferase (decarboxylating) (3OAS11M12), EC 2.3.1.41
   11-methyl-dodecanoyl-ACP + H+ + Malonyl-[acyl-carrier protein] → 13-methyl-3-oxo-tetra-decanoyl-ACP + acyl carrier protein + CO2  (cytosol)
   Genes: SA21236_RS14575 and SA21236_RS14580

20. 13-methyl-3-oxo-tetra-decanoyl-ACPNADP+ oxidoreductase (3OAR13M14), EC 1.1.1.100
   13-methyl-3-oxo-tetra-decanoyl-ACP + H+ + NADPH ⇌ 13-methyl-3-hydroxy-tetra-decanoyl-ACP + NADP+  (cytosol)
   Genes: SA21236_RS12150

21. 13-methyl-3-hydroxy-tetra-decanoyl-ACP hydro-lyase (3HAD13M14), EC 4.2.1.59
   13-methyl-3-hydroxy-tetra-decanoyl-ACP → 13-methyl-trans-tetra-dec-2-enoyl-ACP + H2O  (cytosol)

22. 13-methyl-trans-tetra-dec-2-enoyl-ACPNAD+ oxidoreductase (A-specific) (EAR13M14x), EC 1.3.1.9
   13-methyl-trans-tetra-dec-2-enoyl-ACP + H+ + NADH → 13-methyl-tetra-decanoyl-ACP + NAD+  (cytosol)
   Genes: SA21236_RS14710

23. 13-methyl-tetra-decanoyl-ACPmalonyl-[acyl-carrier-protein] C-acyltransferase (decarboxylating) (3OAS13M14), EC 2.3.1.41
   13-methyl-tetra-decanoyl-ACP + H+ + Malonyl-[acyl-carrier protein] → 15-methyl-3-oxo-hexa-decanoyl-ACP + acyl carrier protein + CO2  (cytosol)
   Genes: SA21236_RS14580 and SA21236_RS14575

24. 15-methyl-3-oxo-hexa-decanoyl-ACPNADP+ oxidoreductase (3OAR15M16), EC 1.1.1.100
   15-methyl-3-oxo-hexa-decanoyl-ACP + H+ + NADPH ⇌ 15-methyl-3-hydroxy-hexa-decanoyl-ACP + NADP+  (cytosol)
   Genes: SA21236_RS12150

25. 15-methyl-3-hydroxy-hexa-decanoyl-ACP hydro-lyase (3HAD15M16), EC 4.2.1.59
   15-methyl-3-hydroxy-hexa-decanoyl-ACP → 15-methyl-trans-hexa-dec-2-enoyl-ACP + H2O  (cytosol)

26. 15-methyl-trans-hexa-dec-2-enoyl-ACPNAD+ oxidoreductase (A-specific) (EAR15M16x), EC 1.3.1.9
   15-methyl-trans-hexa-dec-2-enoyl-ACP + H+ + NADH → 15-methyl-hexa-decanoyl-ACP + NAD+  (cytosol)
   Genes: SA21236_RS14710

27. 4-methyl-3-oxo-hexanoyl-ACPmalonyl-[acyl-carrier-protein] C-acyltransferase (decarboxylating) (3OAS4M3O6), EC 2.3.1.41
   2-methylbutanoyl-ACP,2-methylbutyryl-ACP + H+ + Malonyl-[acyl-carrier protein] → 4-methyl-3-oxo-hexanoyl-ACP + acyl carrier protein + CO2  (cytosol)
   Genes: SA21236_RS14580 and SA21236_RS14575

28. 4-methyl-3-oxo-hexanoyl-ACPNADP+ oxidoreductase (3OAR4M6), EC 1.1.1.100
   4-methyl-3-oxo-hexanoyl-ACP + H+ + NADPH ⇌ 4-methyl-3-hydroxy-hexanoyl-ACP + NADP+  (cytosol)
   Genes: SA21236_RS12150

29. 4-methyl-3-hydroxy-hexanoyl-ACP hydro-lyase (3HAD4M6), EC 4.2.1.59
   4-methyl-3-hydroxy-hexanoyl-ACP → 4-methyl-trans-hex-2-enoyl-ACP + H2O  (cytosol)

30. 4-methyl-trans-hex-2-enoyl-ACPNAD+ oxidoreductase (A-specific) (EAR4M6x), EC 1.3.1.9
   4-methyl-trans-hex-2-enoyl-ACP + H+ + NADH → 4-methyl-hexanoyl-ACP + NAD+  (cytosol)
   Genes: SA21236_RS14710

31. 4-methyl-hexanoyl-ACPmalonyl-[acyl-carrier-protein] C-acyltransferase (decarboxylating) (3OAS4M6), EC 2.3.1.41
   4-methyl-hexanoyl-ACP + H+ + Malonyl-[acyl-carrier protein] → 6-methyl-3-oxo-octanoyl-ACP + acyl carrier protein + CO2  (cytosol)
   Genes: SA21236_RS14580 and SA21236_RS14575

32. 6-methyl-3-oxo-octanoyl-ACPNADP+ oxidoreductase (3OAR6M8), EC 1.1.1.100
   6-methyl-3-oxo-octanoyl-ACP + H+ + NADPH ⇌ 6-methyl-3-hydroxy-octanoyl-ACP + NADP+  (cytosol)
   Genes: SA21236_RS12150

33. 6-methyl-3-hydroxy-octanoyl-ACP hydro-lyase (3HAD6M8), EC 4.2.1.59
   6-methyl-3-hydroxy-octanoyl-ACP → 6-methyl-trans-oct-2-enoyl-ACP + H2O  (cytosol)

34. 6-methyl-trans-oct-2-enoyl-ACPNAD+ oxidoreductase (A-specific) (EAR6M8x), EC 1.3.1.9
   6-methyl-trans-oct-2-enoyl-ACP + H+ + NADH → 6-methyl-octanoyl-ACP + NAD+  (cytosol)
   Genes: SA21236_RS14710

35. 6-methyl-octanoyl-ACPmalonyl-[acyl-carrier-protein] C-acyltransferase (decarboxylating) (3OAS6M8), EC 2.3.1.41
   6-methyl-octanoyl-ACP + H+ + Malonyl-[acyl-carrier protein] → 8-methyl-3-oxo-decanoyl-ACP + acyl carrier protein + CO2  (cytosol)
   Genes: SA21236_RS14580 and SA21236_RS14575

36. 8-methyl-3-oxo-decanoyl-ACPNADP+ oxidoreductase (3OAR8M10), EC 1.1.1.100
   8-methyl-3-oxo-decanoyl-ACP + H+ + NADPH ⇌ 8-methyl-3-hydroxy-decanoyl-ACP + NADP+  (cytosol)
   Genes: SA21236_RS12150

37. 8-methyl-3-hydroxy-decanoyl-ACP hydro-lyase (3HAD8M10), EC 4.2.1.59
   8-methyl-3-hydroxy-decanoyl-ACP → 8-methyl-trans-dec-2-enoyl-ACP + H2O  (cytosol)

38. 8-methyl-trans-dec-2-enoyl-ACPNAD+ oxidoreductase (A-specific) (EAR8M10x), EC 1.3.1.9
   8-methyl-trans-dec-2-enoyl-ACP + H+ + NADH → 8-methyl-decanoyl-ACP + NAD+  (cytosol)
   Genes: SA21236_RS14710

39. 8-methyl-decanoyl-ACPmalonyl-[acyl-carrier-protein] C-acyltransferase (decarboxylating) (3OAS8M10), EC 2.3.1.41
   8-methyl-decanoyl-ACP + H+ + Malonyl-[acyl-carrier protein] → 10-methyl-3-oxo-dodecanoyl-ACP + acyl carrier protein + CO2  (cytosol)
   Genes: SA21236_RS14575 and SA21236_RS14580

40. 10-methyl-3-oxo-dodecanoyl-ACPNADP+ oxidoreductase (3OAR10M12), EC 1.1.1.100
   10-methyl-3-oxo-dodecanoyl-ACP + H+ + NADPH ⇌ 10-methyl-3-hydroxy-dodecanoyl-ACP + NADP+  (cytosol)
   Genes: SA21236_RS12150

41. 10-methyl-3-hydroxy-dodecanoyl-ACP hydro-lyase (3HAD10M12), EC 4.2.1.59
   10-methyl-3-hydroxy-dodecanoyl-ACP → 10-methyl-trans-dodec-2-enoyl-ACP + H2O  (cytosol)

42. 10-methyl-trans-dodec-2-enoyl-ACPNAD+ oxidoreductase (A-specific) (EAR10M12x), EC 1.3.1.9
   10-methyl-trans-dodec-2-enoyl-ACP + H+ + NADH → 10-methyl-dodecanoyl-ACP + NAD+  (cytosol)
   Genes: SA21236_RS14710

43. 10-methyl-dodecanoyl-ACPmalonyl-[acyl-carrier-protein] C-acyltransferase (decarboxylating) (3OAS10M12), EC 2.3.1.41
   10-methyl-dodecanoyl-ACP + H+ + Malonyl-[acyl-carrier protein] → 12-methyl-3-oxo-tetra-decanoyl-ACP + acyl carrier protein + CO2  (cytosol)
   Genes: SA21236_RS14580 and SA21236_RS14575

44. 12-methyl-3-oxo-tetra-decanoyl-ACPNADP+ oxidoreductase (3OAR12M14), EC 1.1.1.100
   12-methyl-3-oxo-tetra-decanoyl-ACP + H+ + NADPH ⇌ 12-methyl-3-hydroxy-tetra-decanoyl-ACP + NADP+  (cytosol)
   Genes: SA21236_RS12150

45. 12-methyl-3-hydroxy-tetra-decanoyl-ACP hydro-lyase (3HAD12M14), EC 4.2.1.59
   12-methyl-3-hydroxy-tetra-decanoyl-ACP → 12-methyl-trans-tetra-dec-2-enoyl-ACP + H2O  (cytosol)

46. 12-methyl-trans-tetra-dec-2-enoyl-ACPNAD+ oxidoreductase (A-specific) (EAR12M14x), EC 1.3.1.9
   12-methyl-trans-tetra-dec-2-enoyl-ACP + H+ + NADH → 12-methyl-tetra-decanoyl-ACP + NAD+  (cytosol)
   Genes: SA21236_RS14710

47. 12-methyl-tetra-decanoyl-ACPmalonyl-[acyl-carrier-protein] C-acyltransferase (decarboxylating) (3OAS12M14), EC 2.3.1.41
   12-methyl-tetra-decanoyl-ACP + H+ + Malonyl-[acyl-carrier protein] → 14-methyl-3-oxo-hexa-decanoyl-ACP + acyl carrier protein + CO2  (cytosol)
   Genes: SA21236_RS14575 and SA21236_RS14580

48. 14-methyl-3-oxo-hexa-decanoyl-ACPNADP+ oxidoreductase (3OAR14M16), EC 1.1.1.100
   14-methyl-3-oxo-hexa-decanoyl-ACP + H+ + NADPH ⇌ 14-methyl-3-hydroxy-hexa-decanoyl-ACP + NADP+  (cytosol)
   Genes: SA21236_RS12150

49. 14-methyl-3-hydroxy-hexa-decanoyl-ACP hydro-lyase (3HAD14M16), EC 4.2.1.59
   14-methyl-3-hydroxy-hexa-decanoyl-ACP → 14-methyl-trans-hexa-dec-2-enoyl-ACP + H2O  (cytosol)

50. 14-methyl-trans-hexa-dec-2-enoyl-ACPNAD+ oxidoreductase (A-specific) (EAR14M16x), EC 1.3.1.9
   14-methyl-trans-hexa-dec-2-enoyl-ACP + H+ + NADH → 14-methyl-hexa-decanoyl-ACP + NAD+  (cytosol)
   Genes: SA21236_RS14710

51. acyl-CoA dehydrogenase (octanoyl-CoA), reversed (ACOAD3rev), EC 1.3.8.7, 1.3.8.8
   H+ + NADH + trans-Oct-2-enoyl-CoA → NAD+ + Octanoyl-CoA (n-C8:0CoA)  (cytosol)
   Genes: SA21236_RS04685 or SA21236_RS11615

52. acyl-CoA dehydrogenase (decanoyl-CoA), reversed (ACOAD4rev), EC 1.3.8.7, 1.3.8.8
   trans-Dec-2-enoyl-CoA + H+ + NADH → Decanoyl-CoA (n-C10:0CoA) + NAD+  (cytosol)
   Genes: SA21236_RS04685 or SA21236_RS11615

53. acyl-CoA dehydrogenase (dodecanoyl-CoA), reversed (ACOAD5rev), EC 1.3.8.7, 1.3.8.8
   trans-Dodec-2-enoyl-CoA + H+ + NADH → Dodecanoyl-CoA (n-C12:0CoA) + NAD+  (cytosol)
   Genes: SA21236_RS04685 or SA21236_RS11615

54. acyl-CoA dehydrogenase (tetradecanoyl-CoA), reversed (ACOAD6rev), EC 1.3.8.7, 1.3.8.8
   H+ + NADH + trans-Tetradec-2-enoyl-CoA → NAD+ + Tetradecanoyl-CoA (n-C14:0CoA)  (cytosol)
   Genes: SA21236_RS04685 or SA21236_RS11615

55. acyl-CoA dehydrogenase (hexadecanoyl-CoA), irreversible (ACOAD7i), EC 1.3.8.7, 1.3.8.8
   H+ + trans-Hexadec-2-enoyl-CoA + NADH → NAD+ + Palmitoyl-CoA (n-C16:0CoA)  (cytosol)
   Genes: SA21236_RS11615 or SA21236_RS04685

56. 10-methyl-trans-undec-2-enoyl-ACPNAD+ oxidoreductase (A-specific) (EAR10M11x), EC 1.3.1.9
   10-methyl-trans-undec-2-enoyl-ACP + H+ + NADH → 10-methyl-undecanoyl-ACP + NAD+  (cytosol)
   Genes: SA21236_RS14710

57. 10-methyl-undecanoyl-ACPmalonyl-[acyl-carrier-protein] C-acyltransferase (decarboxylating) (3OAS10M11), EC 2.3.1.41
   10-methyl-undecanoyl-ACP + H+ + Malonyl-[acyl-carrier protein] → 12-methyl-3-oxo-tridecanoyl-ACP + acyl carrier protein + CO2  (cytosol)
   Genes: SA21236_RS14580 and SA21236_RS14575

58. 12-methyl-3-oxo-tridecanoyl-ACPNADP+ oxidoreductase (3OAR12M13), EC 1.1.1.100
   12-methyl-3-oxo-tridecanoyl-ACP + H+ + NADPH ⇌ 12-methyl-3-hydroxy-tridecanoyl-ACP + NADP+  (cytosol)
   Genes: SA21236_RS12150

59. 12-methyl-trans-tridec-2-enoyl-ACPNAD+ oxidoreductase (A-specific) (EAR12M13x), EC 1.3.1.9
   12-methyl-trans-tridec-2-enoyl-ACP + H+ + NADH → 12-methyl-tridecanoyl-ACP + NAD+  (cytosol)
   Genes: SA21236_RS14710

60. 12-methyl-tridecanoyl-ACPmalonyl-[acyl-carrier-protein] C-acyltransferase (decarboxylating) (3OAS12M13), EC 2.3.1.41
   12-methyl-tridecanoyl-ACP + H+ + Malonyl-[acyl-carrier protein] → 14-methyl-3-oxo-pentadecanoyl-ACP + acyl carrier protein + CO2  (cytosol)
   Genes: SA21236_RS14580 and SA21236_RS14575

61. 14-methyl-3-oxo-pentadecanoyl-ACPNADP+ oxidoreductase (3OAR14M15), EC 1.1.1.100
   14-methyl-3-oxo-pentadecanoyl-ACP + H+ + NADPH ⇌ 14-methyl-3-hydroxy-pentadecanoyl-ACP + NADP+  (cytosol)
   Genes: SA21236_RS12150

62. 14-methyl-trans-pentadec-2-enoyl-ACPNAD+ oxidoreductase (A-specific) (EAR14M15x), EC 1.3.1.9
   14-methyl-trans-pentadec-2-enoyl-ACP + H+ + NADH → 14-methyl-pentadecanoyl-ACP + NAD+  (cytosol)
   Genes: SA21236_RS14710

63. 4-methyl-trans-pent-2-enoyl-ACPNAD+ oxidoreductase (A-specific) (EAR4M5x), EC 1.3.1.9
   4-methyl-trans-pent-2-enoyl-ACP + H+ + NADH → 4-methyl-pentanoyl-ACP + NAD+  (cytosol)
   Genes: SA21236_RS14710

64. 4-methyl-pentanoyl-ACPmalonyl-[acyl-carrier-protein] C-acyltransferase (decarboxylating) (3OAS4M5), EC 2.3.1.41
   4-methyl-pentanoyl-ACP + H+ + Malonyl-[acyl-carrier protein] → 6-methyl-3-oxo-heptanoyl-ACP + acyl carrier protein + CO2  (cytosol)
   Genes: SA21236_RS14575 and SA21236_RS14580

65. 6-methyl-3-oxo-heptanoyl-ACPNADP+ oxidoreductase (3OAR6M7), EC 1.1.1.100
   6-methyl-3-oxo-heptanoyl-ACP + H+ + NADPH ⇌ 6-methyl-3-hydroxy-heptanoyl-ACP + NADP+  (cytosol)
   Genes: SA21236_RS12150

66. 6-methyl-trans-hept-2-enoyl-ACPNAD+ oxidoreductase (A-specific) (EAR6M7x), EC 1.3.1.9
   6-methyl-trans-hept-2-enoyl-ACP + H+ + NADH → 6-methyl-heptanoyl-ACP + NAD+  (cytosol)
   Genes: SA21236_RS14710

67. 6-methyl-heptanoyl-ACPmalonyl-[acyl-carrier-protein] C-acyltransferase (decarboxylating) (3OAS6M7), EC 2.3.1.41
   6-methyl-heptanoyl-ACP + H+ + Malonyl-[acyl-carrier protein] → 8-methyl-3-oxo-nonanoyl-ACP + acyl carrier protein + CO2  (cytosol)
   Genes: SA21236_RS14575 and SA21236_RS14580

68. 8-methyl-3-oxo-nonanoyl-ACPNADP+ oxidoreductase (3OAR8M9), EC 1.1.1.100
   8-methyl-3-oxo-nonanoyl-ACP + H+ + NADPH ⇌ 8-methyl-3-hydroxy-nonanoyl-ACP + NADP+  (cytosol)
   Genes: SA21236_RS12150

69. 8-methyl-trans-non-2-enoyl-ACPNAD+ oxidoreductase (A-specific) (EAR8M9x), EC 1.3.1.9
   8-methyl-trans-non-2-enoyl-ACP + H+ + NADH → 8-methyl-nonanoyl-ACP + NAD+  (cytosol)
   Genes: SA21236_RS14710

70. 8-methyl-nonanoyl-ACPmalonyl-[acyl-carrier-protein] C-acyltransferase (decarboxylating) (3OAS8M9), EC 2.3.1.41
   8-methyl-nonanoyl-ACP + H+ + Malonyl-[acyl-carrier protein] → 10-methyl-3-oxo-undecanoyl-ACP + acyl carrier protein + CO2  (cytosol)
   Genes: SA21236_RS14575 and SA21236_RS14580

71. 10-methyl-3-oxo-undecanoyl-ACPNADP+ oxidoreductase (3OAR10M11), EC 1.1.1.100
   10-methyl-3-oxo-undecanoyl-ACP + H+ + NADPH ⇌ 10-methyl-3-hydroxy-undecanoyl-ACP + NADP+  (cytosol)
   Genes: SA21236_RS12150

72. 2-Methylprop-2-enoyl-CoA (2-Methylbut-2-enoyl-CoA) (ECOAH9), EC 4.2.1.17
   2-methylcrotonoyl-CoA(4-) + H2O ⇌ (2S,3S)-3-hydroxy-2-methylbutanoyl-CoA(4-)  (cytosol)
   Genes: SA21236_RS04945

73. 3-hydroxyacyl-CoA dehydrogenase (2-Methylacetoacetyl-CoA) (HACD9), EC 1.1.1.35
   (2S,3S)-3-hydroxy-2-methylbutanoyl-CoA(4-) + NAD+ ⇌ 2-methylacetoacetyl-CoA(4-) + H+ + NADH  (cytosol)
   Genes: (SA21236_RS04945 or SA21236_RS11325) and SA21236_RS04945

74. Fatty-Acid- Coenzyme A Ligase (Tetradecanoate) (FACOAL140i), EC 6.2.1.3
   ATP + CoA + tetradecanoate (n-C14:0) → AMP + Diphosphate + Tetradecanoyl-CoA (n-C14:0CoA)  (cytosol)
   Genes: SA21236_RS06190 or SA21236_RS04700 or SA21236_RS04955

75. C160 Fatty Acid Activation (FACOAL160i), EC 6.2.1.3
   ATP + CoA + Hexadecanoate (n-C16:0) → AMP + Palmitoyl-CoA (n-C16:0CoA) + Diphosphate  (cytosol)
   Genes: SA21236_RS04955 or SA21236_RS04700 or SA21236_RS06190

76. Fatty-Acid- Coenzyme A Ligase (Hexadecenoate) (FACOAL161)
   ATP + CoA + Hexadecenoate (n-C16:1) ⇌ AMP + Hexadecenoyl-CoA (n-C16:1CoA) + Diphosphate  (cytosol)
   Genes: SA21236_RS04955 or SA21236_RS06190 or SA21236_RS04700

77. C180 Fatty Acid Activation (FACOAL180i), EC 6.2.1.3
   ATP + CoA + octadecanoate (n-C18:0) → AMP + Diphosphate + Stearoyl-CoA (n-C18:0CoA)  (cytosol)
   Genes: SA21236_RS06190 or SA21236_RS04700 or SA21236_RS04955

78. C181 Fatty Acid Activation (FACOAL181i), EC 6.2.1.3
   ATP + CoA + octadecenoate (n-C18:1) → AMP + Octadecenoyl-CoA (n-C18:1CoA) + Diphosphate  (cytosol)
   Genes: SA21236_RS04955 or SA21236_RS04700 or SA21236_RS06190

79. fatty-acid--CoA ligase (ANTEISO15) (FACOALAI15), EC 6.2.1.3
   ATP + CoA + Fatty acid (Anteiso-C15:0) ⇌ fa4coa,Anteiso-C15:0 CoA Anteisopentadecanoyl-CoA + AMP + Diphosphate  (cytosol)
   Genes: SA21236_RS06190 or SA21236_RS04700 or SA21236_RS04955

80. fatty-acid--CoA ligase (ANTEISO17) (FACOALAI17), EC 6.2.1.3
   ATP + CoA + Fatty acid (Anteiso-C17:0) ⇌ fa12coa,Anteiso-C17:0 CoA Anteisoheptadecanoyl-CoA + AMP + Diphosphate  (cytosol)
   Genes: SA21236_RS04955 or SA21236_RS04700 or SA21236_RS06190

81. fatty-acid--CoA ligase (ISO14) (FACOALI14), EC 6.2.1.3
   ATP + CoA + Fatty acid (Iso-C14:0) ⇌ AMP + fa1coa,Iso-C14:0 CoA Isotetradecanoyl-CoA + Diphosphate  (cytosol)
   Genes: SA21236_RS04955 or SA21236_RS06190 or SA21236_RS04700

82. fatty-acid--CoA ligase (ISO15) (FACOALI15), EC 6.2.1.3
   ATP + CoA + Fatty acid (Iso-C15:0) ⇌ AMP + fa3coa,Iso-C15:0 CoA Isopentadecanoyl-CoA + Diphosphate  (cytosol)
   Genes: SA21236_RS04700 or SA21236_RS06190 or SA21236_RS04955

83. fatty-acid--CoA ligase (ISO16) (FACOALI16), EC 6.2.1.3
   ATP + CoA + Fatty acid (iso-C16:0) ⇌ AMP + fa6coa,Iso-C16:0 CoA Isohexadecanoyl-CoA + Diphosphate  (cytosol)
   Genes: SA21236_RS04955 or SA21236_RS06190 or SA21236_RS04700

84. fatty-acid--CoA ligase (ISO17) (FACOALI17), EC 6.2.1.3
   ATP + CoA + Fatty acid (Iso-C17:0) ⇌ AMP + fa11coa, Iso-C17:0 CoA Isoheptadecanoyl-CoA + Diphosphate  (cytosol)
   Genes: SA21236_RS04955 or SA21236_RS04700 or SA21236_RS06190

85. 3-hydroxyacyl-CoA dehydrogenase (acetoacetyl-CoA) (HACD1), EC 1.1.1.35
   Acetoacetyl-CoA + H+ + NADH ⇌ (S)-3-hydroxybutanoyl-CoA(4-) + NAD+  (cytosol)
   Genes: (SA21236_RS11325 or SA21236_RS04945) and SA21236_RS04945

86. 3-hydroxyacyl-CoA dehydrogenase (3-oxohexanoyl-CoA) (HACD2), EC 1.1.1.35
   3-Oxohexanoyl-CoA + H+ + NADH ⇌ (S)-3-Hydroxyhexanoyl-CoA + NAD+  (cytosol)
   Genes: (SA21236_RS04945 or SA21236_RS11325) and SA21236_RS04945

87. 3-hydroxyacyl-CoA dehydrogenase (3-oxooctanoyl-CoA) (HACD3), EC 1.1.1.35
   3-Oxooctanoyl-CoA + H+ + NADH ⇌ (S)-3-Hydroxyoctanoyl-CoA + NAD+  (cytosol)
   Genes: SA21236_RS04945 and (SA21236_RS04945 or SA21236_RS11325)

88. 3-hydroxyacyl-CoA dehydrogenase (3-oxodecanoyl-CoA) (HACD4), EC 1.1.1.35
   3-Oxodecanoyl-CoA + H+ + NADH ⇌ (S)-3-Hydroxydecanoyl-CoA + NAD+  (cytosol)
   Genes: SA21236_RS04945 and (SA21236_RS11325 or SA21236_RS04945)

89. 3-hydroxyacyl-CoA dehydrogenase (3-oxododecanoyl-CoA) (HACD5), EC 1.1.1.35
   3-Oxododecanoyl-CoA + H+ + NADH ⇌ (S)-3-Hydroxydodecanoyl-CoA + NAD+  (cytosol)
   Genes: SA21236_RS04945 and (SA21236_RS04945 or SA21236_RS11325)

90. 3-hydroxyacyl-CoA dehydrogenase (3-oxotetradecanoyl-CoA) (HACD6), EC 1.1.1.35
   3-Oxotetradecanoyl-CoA + H+ + NADH ⇌ (S)-3-Hydroxytetradecanoyl-CoA + NAD+  (cytosol)
   Genes: SA21236_RS04945 and (SA21236_RS11325 or SA21236_RS04945)

91. 3-hydroxyacyl-CoA dehydrogenase (3-oxohexadecanoyl-CoA) (HACD7), EC 1.1.1.35
   3-oxopalmitoyl-CoA(4-) + H+ + NADH ⇌ (S)-3-Hydroxyhexadecanoyl-CoA + NAD+  (cytosol)
   Genes: (SA21236_RS04945 or SA21236_RS11325) and SA21236_RS04945

92. 3-hydroxyadipyl-CoA dehydrogenase (NADH) (HADPCOADH3), EC 1.1.1.35
   (3S)-3-Hydroxyadipyl-CoA + NAD+ → H+ + NADH + 3-Oxoadipyl-CoA  (cytosol)
   Genes: SA21236_RS04945 and (SA21236_RS04945 or SA21236_RS11325)

93. beta-ketoacyl-ACP synthase (KAS14), EC 2.3.1.41
   Acetyl-ACP + H+ + Malonyl-[acyl-carrier protein] → acyl carrier protein + Acetoacetyl-ACP + CO2  (cytosol)
   Genes: SA21236_RS14580 and SA21236_RS14575

94. 3-oxoacyl-[acyl-carrier-protein] reductase (n-C4:0) (3OAR40), EC 1.1.1.100
   Acetoacetyl-ACP + H+ + NADPH ⇌ (3R)-3-Hydroxyacyl-[acyl-carrier protein] + NADP+  (cytosol)
   Genes: SA21236_RS12150

95. 3-hydroxyacyl-[acyl-carrier-protein] dehydratase (n-C4:0) (3HAD40), EC 4.2.1.59
   (3R)-3-Hydroxyacyl-[acyl-carrier protein] → But-2-enoyl-[acyl-carrier protein] + H2O  (cytosol)

96. enoyl-[acyl-carrier-protein] reductase (NADH) (n-C4:0) (EAR40x), EC 1.3.1.9
   But-2-enoyl-[acyl-carrier protein] + H+ + NADH → Butyryl-ACP (n-C4:0ACP) + NAD+  (cytosol)
   Genes: SA21236_RS14710

97. 3-oxoacyl-[acyl-carrier-protein] synthase (n-C6:0) (3OAS60), EC 2.3.1.41
   Butyryl-ACP (n-C4:0ACP) + H+ + Malonyl-[acyl-carrier protein] → 3-Oxohexanoyl-[acyl-carrier protein] + acyl carrier protein + CO2  (cytosol)
   Genes: SA21236_RS14580 and SA21236_RS14575

98. 3-oxoacyl-[acyl-carrier-protein] reductase (n-C6:0) (3OAR60), EC 1.1.1.100
   3-Oxohexanoyl-[acyl-carrier protein] + H+ + NADPH ⇌ (R)-3-Hydroxyhexanoyl-[acyl-carrier protein] + NADP+  (cytosol)
   Genes: SA21236_RS12150

99. 3-hydroxyacyl-[acyl-carrier-protein] dehydratase (n-C6:0) (3HAD60), EC 4.2.1.59
   (R)-3-Hydroxyhexanoyl-[acyl-carrier protein] → H2O + trans-Hex-2-enoyl-[acyl-carrier protein]  (cytosol)

100. enoyl-[acyl-carrier-protein] reductase (NADH) (n-C6:0) (EAR60x), EC 1.3.1.9
   H+ + NADH + trans-Hex-2-enoyl-[acyl-carrier protein] → Hexanoyl-ACP (n-C6:0ACP) + NAD+  (cytosol)
   Genes: SA21236_RS14710

101. 3-oxoacyl-[acyl-carrier-protein] synthase (n-C8:0) (3OAS80), EC 2.3.1.41
   H+ + Hexanoyl-ACP (n-C6:0ACP) + Malonyl-[acyl-carrier protein] → 3-Oxooctanoyl-[acyl-carrier protein] + acyl carrier protein + CO2  (cytosol)
   Genes: SA21236_RS14575 and SA21236_RS14580

102. 3-oxoacyl-[acyl-carrier-protein] reductase (n-C8:0) (3OAR80), EC 1.1.1.100
   3-Oxooctanoyl-[acyl-carrier protein] + H+ + NADPH ⇌ (R)-3-Hydroxyoctanoyl-[acyl-carrier protein] + NADP+  (cytosol)
   Genes: SA21236_RS12150

103. 3-hydroxyacyl-[acyl-carrier-protein] dehydratase (n-C8:0) (3HAD80), EC 4.2.1.59
   (R)-3-Hydroxyoctanoyl-[acyl-carrier protein] → H2O + trans-Oct-2-enoyl-[acyl-carrier protein]  (cytosol)

104. enoyl-[acyl-carrier-protein] reductase (NADH) (n-C8:0) (EAR80x), EC 1.3.1.9
   H+ + NADH + trans-Oct-2-enoyl-[acyl-carrier protein] → NAD+ + Octanoyl-ACP (n-C8:0ACP)  (cytosol)
   Genes: SA21236_RS14710

105. 3-oxoacyl-[acyl-carrier-protein] synthase (n-C10:0) (3OAS100), EC 2.3.1.41
   H+ + Malonyl-[acyl-carrier protein] + Octanoyl-ACP (n-C8:0ACP) → 3-Oxodecanoyl-[acyl-carrier protein] + acyl carrier protein + CO2  (cytosol)
   Genes: SA21236_RS14575 and SA21236_RS14580

106. 3-oxoacyl-[acyl-carrier-protein] reductase (n-C10:0) (3OAR100), EC 1.1.1.100
   3-Oxodecanoyl-[acyl-carrier protein] + H+ + NADPH ⇌ (R)-3-Hydroxydecanoyl-[acyl-carrier protein] + NADP+  (cytosol)
   Genes: SA21236_RS12150

107. 3-hydroxyacyl-[acyl-carrier-protein] dehydratase (n-C10:0) (3HAD100), EC 4.2.1.59
   (R)-3-Hydroxydecanoyl-[acyl-carrier protein] → H2O + trans-Dec-2-enoyl-[acyl-carrier protein]  (cytosol)

108. enoyl-[acyl-carrier-protein] reductase (NADH) (n-C10:0) (EAR100x), EC 1.3.1.9
   H+ + NADH + trans-Dec-2-enoyl-[acyl-carrier protein] → Decanoyl-ACP (n-C10:0ACP) + NAD+  (cytosol)
   Genes: SA21236_RS14710

109. 3-oxoacyl-[acyl-carrier-protein] synthase (n-C12:0) (3OAS120), EC 2.3.1.41
   Decanoyl-ACP (n-C10:0ACP) + H+ + Malonyl-[acyl-carrier protein] → 3-Oxododecanoyl-[acyl-carrier protein] + acyl carrier protein + CO2  (cytosol)
   Genes: SA21236_RS14575 and SA21236_RS14580

110. 3-oxoacyl-[acyl-carrier-protein] reductase (n-C12:0) (3OAR120), EC 1.1.1.100
   3-Oxododecanoyl-[acyl-carrier protein] + H+ + NADPH ⇌ (R)-3-Hydroxydodecanoyl-[acyl-carrier protein] + NADP+  (cytosol)
   Genes: SA21236_RS12150

111. 3-hydroxyacyl-[acyl-carrier-protein] dehydratase (n-C12:0) (3HAD120), EC 4.2.1.59
   (R)-3-Hydroxydodecanoyl-[acyl-carrier protein] → H2O + trans-Dodec-2-enoyl-[acyl-carrier protein]  (cytosol)

112. enoyl-[acyl-carrier-protein] reductase (NADH) (n-C12:0) (EAR120x), EC 1.3.1.9
   H+ + NADH + trans-Dodec-2-enoyl-[acyl-carrier protein] → Dodecanoyl-ACP (n-C12:0ACP) + NAD+  (cytosol)
   Genes: SA21236_RS14710

113. 3-oxoacyl-[acyl-carrier-protein] synthase (n-C14:0) (3OAS140), EC 2.3.1.41
   Dodecanoyl-ACP (n-C12:0ACP) + H+ + Malonyl-[acyl-carrier protein] → 3-Oxotetradecanoyl-[acyl-carrier protein] + acyl carrier protein + CO2  (cytosol)
   Genes: SA21236_RS14580 and SA21236_RS14575

114. 3-oxoacyl-[acyl-carrier-protein] reductase (n-C14:0) (3OAR140), EC 1.1.1.100
   3-Oxotetradecanoyl-[acyl-carrier protein] + H+ + NADPH ⇌ (R)-3-Hydroxytetradecanoyl-[acyl-carrier protein] + NADP+  (cytosol)
   Genes: SA21236_RS12150

115. 3-hydroxyacyl-[acyl-carrier-protein] dehydratase (n-C14:0) (3HAD140), EC 4.2.1.59
   (R)-3-Hydroxytetradecanoyl-[acyl-carrier protein] → H2O + trans-Tetradec-2-enoyl-[acyl-carrier protein]  (cytosol)

116. enoyl-[acyl-carrier-protein] reductase (NADH) (n-C14:0) (EAR140x), EC 1.3.1.9
   H+ + NADH + trans-Tetradec-2-enoyl-[acyl-carrier protein] → Myristoyl-ACP (n-C14:0ACP) + NAD+  (cytosol)
   Genes: SA21236_RS14710

117. 3-oxoacyl-[acyl-carrier-protein] synthase (n-C16:0) (3OAS160), EC 2.3.1.41
   H+ + Malonyl-[acyl-carrier protein] + Myristoyl-ACP (n-C14:0ACP) → 3-Oxohexadecanoyl-[acyl-carrier protein] + acyl carrier protein + CO2  (cytosol)
   Genes: SA21236_RS14575 and SA21236_RS14580

118. 3-oxoacyl-[acyl-carrier-protein] reductase (n-C16:0) (3OAR160), EC 1.1.1.100
   3-Oxohexadecanoyl-[acyl-carrier protein] + H+ + NADPH ⇌ R-3-hydroxypalmitoyl-[acyl-carrier protein] + NADP+  (cytosol)
   Genes: SA21236_RS12150

119. 3-hydroxyacyl-[acyl-carrier-protein] dehydratase (n-C16:0) (3HAD160), EC 4.2.1.59
   R-3-hydroxypalmitoyl-[acyl-carrier protein] → H2O + trans-Hexadec-2-enoyl-[acyl-carrier protein]  (cytosol)

120. enoyl-[acyl-carrier-protein] reductase (NADH) (n-C16:0) (EAR160x), EC 1.3.1.9
   H+ + NADH + trans-Hexadec-2-enoyl-[acyl-carrier protein] → NAD+ + Palmitoyl-ACP (n-C16:0ACP)  (cytosol)
   Genes: SA21236_RS14710

121. 3-oxoacyl-[acyl-carrier-protein] synthase (n-C18:0) (3OAS180), EC 2.3.1.41
   H+ + Malonyl-[acyl-carrier protein] + Palmitoyl-ACP (n-C16:0ACP) → 3-Oxooctadecanoyl-[acyl-carrier protein] + acyl carrier protein + CO2  (cytosol)
   Genes: SA21236_RS14580 and SA21236_RS14575

122. 3-oxoacyl-[acyl-carrier-protein] reductase (n-C18:0) (3OAR180), EC 1.1.1.100
   3-Oxooctadecanoyl-[acyl-carrier protein] + H+ + NADPH ⇌ (R)-3-Hydroxyoctadecanoyl-[acyl-carrier protein] + NADP+  (cytosol)
   Genes: SA21236_RS12150

123. 3-hydroxyacyl-[acyl-carrier-protein] dehydratase (n-C18:0) (3HAD180), EC 4.2.1.59
   (R)-3-Hydroxyoctadecanoyl-[acyl-carrier protein] → H2O + trans-octadec-2-enoyl-[acyl-carrier protein]  (cytosol)

124. enoyl-[acyl-carrier-protein] reductase (NADH) (n-C18:0) (EAR180x), EC 1.3.1.9
   H+ + NADH + trans-octadec-2-enoyl-[acyl-carrier protein] → NAD+ + Octadecanoyl-ACP (n-C18:0ACP)  (cytosol)
   Genes: SA21236_RS14710